Glycosphingolipid biosynthesis-globo series in Homo sapiens
Subsystem of ecModel_batch (SysBioChalmers/EnzymeConstrained_humanModels), a genome-scale metabolic model of Homo sapiens. It holds 13 reactions and 11 genes.

reaction | equation | compartment | EC | gene rule | PMID
HMR_0803No1: (No1) | globotriaosylceramide [cytosol] + H2O [cytosol] + 2.7778e-11 prot_P06280 [extracellular] => galactose [cytosol] + LacCer pool [cytosol] | several | - | GLA | -
arm_HMR_0807: (arm) | globoside + H2O => pmet_HMR_0807 | cytosol | - | HEXB or HEXD or HEXA | -
HMR_0807No1: (No1) | 2.0032e-07 prot_P07686 [extracellular] + pmet_HMR_0807 [cytosol] => globotriaosylceramide [cytosol] + N-acetylgalactosamine [cytosol] | several | - | HEXB | -
HMR_0807No2: (No2) | 2.0032e-07 prot_Q8WVB3 [extracellular] + pmet_HMR_0807 [cytosol] => globotriaosylceramide [cytosol] + N-acetylgalactosamine [cytosol] | several | - | HEXD | -
HMR_0807No3: (No3) | 2.0032e-07 prot_P06865 [extracellular] + pmet_HMR_0807 [cytosol] => globotriaosylceramide [cytosol] + N-acetylgalactosamine [cytosol] | several | - | HEXA | -
HMR_0809No1: (No1) | globoside [cytosol] + UDP-galactose [cytosol] + 5.4616e-08 prot_Q9Y2C3 [extracellular] => galactosylgloboside [cytosol] + H+ [cytosol] + UDP [cytosol] | several | - | B3GALT5 | -
arm_HMR_0812: (arm) | CMP-N-acetylneuraminate + galactosylgloboside => pmet_HMR_0812 | cytosol | - | ST3GAL1 or ST3GAL4 or ST3GAL2 | -
HMR_0812No1: (No1) | 8.6806e-06 prot_Q11201 [extracellular] + pmet_HMR_0812 [cytosol] => CMP [cytosol] + monosialylgalactosylgloboside [cytosol] | several | - | ST3GAL1 | -
HMR_0814No1: (No1) | monosialylgalactosylgloboside [cytosol] + UDP-N-acetyl-D-galactosamine [cytosol] + 0.016033 prot_Q92185 [extracellular] => UDP [cytosol] + V3(NeuAc)2-Gb5Cer [cytosol] | several | - | ST8SIA1 | -
HMR_0812No2: (No2) | 0.00047081 prot_Q11206 [extracellular] + pmet_HMR_0812 [cytosol] => CMP [cytosol] + monosialylgalactosylgloboside [cytosol] | several | - | ST3GAL4 | -
HMR_0812No3: (No3) | 8.6806e-06 prot_Q16842 [extracellular] + pmet_HMR_0812 [cytosol] => CMP [cytosol] + monosialylgalactosylgloboside [cytosol] | several | - | ST3GAL2 | -
HMR_0810No1: (No1) | globoside [cytosol] + UDP-N-acetyl-D-galactosamine [cytosol] + 8.0051e-05 prot_Q8N5D6 [extracellular] => H+ [cytosol] + IV3GalNAca-Gb4Cer [cytosol] + UDP [cytosol] | several | - | GBGT1 | -
HMR_0811No1: (No1) | H2O [cytosol] + IV3GalNAca-Gb4Cer [cytosol] + 1.7042e-05 prot_P17050 [extracellular] => globoside [cytosol] + N-acetylgalactosamine [cytosol] | several | - | NAGA | -